Ascorbate Metabolism (PW394203)

Organism: Methyloversatilis universalis FAM5
Category: Metabolic
Propagated by homology from PW000793

Description:
E. coli is able to utilize L-ascorbate (vitamin C) as the sole source of carbon under anaerobic and aerobic conditions. Ascorbic acid in the cytoplasm is processed through a spontaneous reaction with a hydrogen ion and hydrogen peroxide, producing water, dehydroascorbic acid and ascorbic acid. Dehydroascorbic acid reacts with water spontaneously producing an isomer, dehydroascorbate (bicyclic form). The compound then loses a hydrogen ion resulting in a 2,3-Diketo-L-gulonate which is then reduced through a NADH dependent 2,3 diketo-L-gulonate reductase, releasing a NAD and 3-Dehydro-L-gulonate. 3-Dehydro-L-gulonate is phosphorylated through an ATP mediated L-xylulose/3-keto-L-gulonate kinase resulting in an ADP, hydrogen ion and a 3-Keto-L-gulonate 6 phosphate. L-ascorbate can also be imported and converted to L-ascorbate-6-phosphate by the L-ascorbate PTS transporter. L-ascorbate-6-phosphate reacts with a probable L-ascorbate-6-phosphate lactonase ulaG, resulting in a 3-keto-L-gulonate 6-phosphate. The compound 3-keto-L-gulonate 6-phosphate can then be processed aerobically or anaerobically. Aerobic: 3-keto-L-gulonate 6-phosphate is decarboxylated by a 3-keto-L-gulonate-6-phosphate decarboxylase ulaD, releasing carbon dioxide and L-xylulose-5-phosphate, which is then changed into an isomer by L-ribulose-5-phosphate 3-epimerase ulaE, resulting in L-ribulose 5-phosphate. The product also changes into a different isomer through a L-ribulose-5-phosphate 4-epimerase ulaF resulting in Xylulose 5-phosphate, which is finally used as part of the pentose phosphate pathway. Anaerobic: 3-keto-L-gulonate 6-phosphate is decarboxylated by 3-keto-L-gulonate 6-phosphate decarboxylase sgbH, releasing carbon dioxide and L-xylulose-5-phosphate, which is changed into an isomer by predicted L-xylulose 5-phosphate 3-epimerase, resulting in L-ribulose 5-phosphate. The product again changes into a different isomer through a L-ribulose-5-phosphate 4-epimerase resulting in Xylulose 5-phosphate. Xylulose 5-phosphate then continues as part of the pentose phosphate pathway. Expression of the ula regulon is regulated by the L-ascorbate 6-phosphate-binding repressor UlaR and by cAMP-CRP. Under aerobic conditions, metabolism of L-ascorbate is hindered by the special reactivity and toxicity of this compound in the presence of oxygen.